One subsystem of LF_bin_15_pep (JianfengLiu1/Biohydrogen_GEMs_iMeta), a genome-scale metabolic model of an organism or community that the file does not name: 4 reactions and 2 genes.
The model file names no subsystems; reactions are grouped by the subsystem or pathway that their identifiers have in BiGG, VMH, KEGG or MetaCyc, so a group may be only a fragment of its pathway.

reaction | equation | compartment | EC | gene rule | PMID
CD6P | CTP + D-Fructose 6-phosphate -> CDP + D-Fructose 1,6-bisphosphate + H+ | cytosol | - | LF_bin_15_GM001725 | -
D Fructose 1 phosphate D glyceraldehyde 3 phosphate lyase | D-Fructose 1-phosphate <-> Dihydroxyacetone phosphate + D-Glyceraldehyde | cytosol | 4.1.2.13 | LF_bin_15_GM001620 | -
ID6P | D-Fructose 6-phosphate + ITP -> D-Fructose 1,6-bisphosphate + H+ + IDP | cytosol | - | LF_bin_15_GM001725 | -
UTP:D-fructose-6-phosphate 1-phosphotransferase EC:2.7.1.11 | D-Fructose 6-phosphate + UTP -> D-Fructose 1,6-bisphosphate + H+ + UDP | cytosol | - | LF_bin_15_GM001725 | -

Subsystem: Fructose and mannose metabolism